Gut microbiome atlas model msp_0898: Starch and sucrose metabolism
Organism: butyrate-producing bacterium SS3/4 - [Clostridium] sp. CAG:81 (metagenomic species pangenome msp_0898)
13 reactions.
The model file names no subsystems; reactions are grouped by the subsystem or pathway that their identifiers have in BiGG, VMH, KEGG or MetaCyc, so a group may be only a fragment of its pathway.

1. beta-D-Glucoside glucohydrolase, EC 3.2.1.21
   H2O + CELB -> 2 beta-D-Glucose  (cytosol)

2. 1,4-beta-D-Glucan glucohydrolase, EC 3.2.1.74, 3.2.1.21
   H2O + CELB -> 2 D-Glucose  (cytosol)

3. Amylomaltase (maltotriose), EC 2.4.1.25
   Maltose + Amylotriose <-> D-Glucose + Maltotetraose  (cytosol)

4. Amylomaltase (maltotetraose), EC 2.4.1.25
   Maltose + Maltotetraose <-> D-Glucose + Maltopentaose  (cytosol)

5. Amylomaltase (maltopentaose), EC 2.4.1.25
   Maltose + Maltopentaose <-> D-Glucose + Maltohexaose  (cytosol)

6. UDPglucuronate 4-epimerase, EC 5.1.3.6
   UDPglucuronate <-> UDPgalacturonate  (cytosol)

7. 1,4-alpha-D-Glucan:orthophosphate alpha-D-glucosyltransferase, EC 2.4.1.1
   Phosphate + H+ + Starch <-> Glucose-1-phosphate + Amylose  (cytosol)

8. ATP:alpha-D-glucose-1-phosphate adenyltransferase, EC 2.7.7.27
   ATP + Glucose-1-phosphate <-> PPi + ADPglucose  (cytosol)

9. CTP:D-glucose-1-phosphate cytidylyltransferase, EC 2.7.7.33
   CTP + Glucose-1-phosphate <-> PPi + CDP-glucose  (cytosol)

10. Cyclomaltodextrin dextrin-hydrolase (decyclizing), EC 3.2.1.54
   H2O + Cyclomaltodextrin -> Maltodextrin  (cytosol)

11. D-Glucoside glucohydrolase, EC 3.2.1.21
   H2O + D-Glucoside -> D-Glucose + ROH  (cytosol)

12. 1,4-alpha-D-Glucan maltohydrolase, EC 3.2.1.2
   Starch -> 4 D-Glucose + Maltose  (cytosol)

13. alpha-D-Glucoside glucohydrolase, EC 3.2.1.20
   H2O + Maltose -> 2 D-Glucose  (cytosol)